Base excision repair - Dehalococcoides mccartyi CBDB1
KEGG pathway deh03410
Organism: Dehalococcoides mccartyi CBDB1 (Prokaryotes > Bacteria > Chloroflexota > Dehalococcoides)
Genes are placed on KEGG's reference pathway by orthology. The organism may not use every step.
Class: Genetic Information Processing > Replication and repair

[Genes]
  nth (cbdbA889): endonuclease III [K10773; EC 3.2.2.-, 4.2.99.18]
  mutM (cbdbA1344): formamidopyrimidine-DNA glycosylase [K10563; EC 3.2.2.23, 4.2.99.18]
  cbdbA391: putative uracil-DNA glycosylase [K21929; EC 3.2.2.27]
  cbdbA340: AP endonuclease, family 2 protein [K01151; EC 3.1.21.2]
  polA (cbdbA1348): DNA-directed DNA polymerase I [K02335; EC 2.7.7.7]
  recJ (cbdbA922): single-stranded-DNA-specific exonuclease RecJ [K07462; EC 3.1.-.-]
  ligA (cbdbA577): DNA ligase, NAD-dependent [K01972; EC 6.5.1.2]
